Transport in an organism or community that the file does not name
Subsystem of glucose_pkpd_v07 (matthiaskoenig/sbmlutils), a genome-scale metabolic model of an organism or community that the file does not name. It holds 161 reactions.
The model file names no subsystems; reactions are grouped by the subsystem or pathway that their identifiers have in BiGG, VMH, KEGG or MetaCyc, so a group may be only a fragment of its pathway.

1. clearance glucose (kidney) (RenalClearance_glc)
   glucose (kidney) [kidney] -> glucose (urine) [urine]

2. inflow lung glucose (Flow_ve_lu_glc)
   glucose (venous blood) [venous blood] -> glucose (lung) [lung]

3. outflow lung glucose (Flow_lu_ar_glc)
   glucose (lung) [lung] -> glucose (arterial blood) [arterial blood]

4. inflow rest glucose (Flow_ar_re_glc)
   glucose (arterial blood) [arterial blood] -> glucose (rest) [rest of body]

5. outflow lung glucose (Flow_re_ve_glc)
   glucose (rest) [rest of body] -> glucose (venous blood) [venous blood]

6. inflow adipose glucose (Flow_ar_ad_glc)
   glucose (arterial blood) [arterial blood] -> glucose (adipose) [adipose]

7. outflow adipose glucose (Flow_ad_ve_glc)
   glucose (adipose) [adipose] -> glucose (venous blood) [venous blood]

8. inflow brain glucose (Flow_ar_br_glc)
   glucose (arterial blood) [arterial blood] -> glucose (brain) [brain]

9. outflow brain glucose (Flow_br_ve_glc)
   glucose (brain) [brain] -> glucose (venous blood) [venous blood]

10. inflow gut glucose (Flow_ar_gu_glc)
   glucose (arterial blood) [arterial blood] -> glucose (gut) [gut]

11. outflow gut glucose (Flow_gu_li_glc)
   glucose (gut) [gut] -> glucose (liver) [liver]

12. outflow liver glucose (Flow_li_ve_glc)
   glucose (liver) [liver] -> glucose (venous blood) [venous blood]

13. inflow heart glucose (Flow_ar_he_glc)
   glucose (arterial blood) [arterial blood] -> glucose (heart) [heart]

14. outflow heart glucose (Flow_he_ve_glc)
   glucose (heart) [heart] -> glucose (venous blood) [venous blood]

15. inflow kidney glucose (Flow_ar_ki_glc)
   glucose (arterial blood) [arterial blood] -> glucose (kidney) [kidney]

16. outflow kidney glucose (Flow_ki_ve_glc)
   glucose (kidney) [kidney] -> glucose (venous blood) [venous blood]

17. inflow liver glucose (Flow_ar_li_glc)
   glucose (arterial blood) [arterial blood] -> glucose (liver) [liver]

18. inflow spleen glucose (Flow_ar_sp_glc)
   glucose (arterial blood) [arterial blood] -> glucose (spleen) [spleen]

19. outflow spleen glucose (Flow_sp_li_glc)
   glucose (spleen) [spleen] -> glucose (liver) [liver]

20. inflow muscle glucose (Flow_ar_mu_glc)
   glucose (arterial blood) [arterial blood] -> glucose (muscle) [muscle]

21. outflow muscle glucose (Flow_mu_ve_glc)
   glucose (muscle) [muscle] -> glucose (venous blood) [venous blood]

22. inflow pancreas glucose (Flow_ar_pa_glc)
   glucose (arterial blood) [arterial blood] -> glucose (pancreas) [pancreas]

23. outflow pancreas glucose (Flow_pa_ve_glc)
   glucose (pancreas) [pancreas] -> glucose (liver) [liver]

24. clearance lactate (kidney) (RenalClearance_lac)
   lactate (kidney) [kidney] -> lactate (urine) [urine]

25. inflow lung lactate (Flow_ve_lu_lac)
   lactate (venous blood) [venous blood] -> lactate (lung) [lung]

26. outflow lung lactate (Flow_lu_ar_lac)
   lactate (lung) [lung] -> lactate (arterial blood) [arterial blood]

27. inflow rest lactate (Flow_ar_re_lac)
   lactate (arterial blood) [arterial blood] -> lactate (rest) [rest of body]

28. outflow lung lactate (Flow_re_ve_lac)
   lactate (rest) [rest of body] -> lactate (venous blood) [venous blood]

29. inflow adipose lactate (Flow_ar_ad_lac)
   lactate (arterial blood) [arterial blood] -> lactate (adipose) [adipose]

30. outflow adipose lactate (Flow_ad_ve_lac)
   lactate (adipose) [adipose] -> lactate (venous blood) [venous blood]

31. inflow brain lactate (Flow_ar_br_lac)
   lactate (arterial blood) [arterial blood] -> lactate (brain) [brain]

32. outflow brain lactate (Flow_br_ve_lac)
   lactate (brain) [brain] -> lactate (venous blood) [venous blood]

33. inflow gut lactate (Flow_ar_gu_lac)
   lactate (arterial blood) [arterial blood] -> lactate (gut) [gut]

34. outflow gut lactate (Flow_gu_li_lac)
   lactate (gut) [gut] -> lactate (liver) [liver]

35. outflow liver lactate (Flow_li_ve_lac)
   lactate (liver) [liver] -> lactate (venous blood) [venous blood]

36. inflow heart lactate (Flow_ar_he_lac)
   lactate (arterial blood) [arterial blood] -> lactate (heart) [heart]

37. outflow heart lactate (Flow_he_ve_lac)
   lactate (heart) [heart] -> lactate (venous blood) [venous blood]

38. inflow kidney lactate (Flow_ar_ki_lac)
   lactate (arterial blood) [arterial blood] -> lactate (kidney) [kidney]

39. outflow kidney lactate (Flow_ki_ve_lac)
   lactate (kidney) [kidney] -> lactate (venous blood) [venous blood]

40. inflow liver lactate (Flow_ar_li_lac)
   lactate (arterial blood) [arterial blood] -> lactate (liver) [liver]

41. inflow spleen lactate (Flow_ar_sp_lac)
   lactate (arterial blood) [arterial blood] -> lactate (spleen) [spleen]

42. outflow spleen lactate (Flow_sp_li_lac)
   lactate (spleen) [spleen] -> lactate (liver) [liver]

43. inflow muscle lactate (Flow_ar_mu_lac)
   lactate (arterial blood) [arterial blood] -> lactate (muscle) [muscle]

44. outflow muscle lactate (Flow_mu_ve_lac)
   lactate (muscle) [muscle] -> lactate (venous blood) [venous blood]

45. inflow pancreas lactate (Flow_ar_pa_lac)
   lactate (arterial blood) [arterial blood] -> lactate (pancreas) [pancreas]

46. outflow pancreas lactate (Flow_pa_ve_lac)
   lactate (pancreas) [pancreas] -> lactate (liver) [liver]

47. clearance ala (kidney) (RenalClearance_ala)
   ala (kidney) [kidney] -> ala (urine) [urine]

48. inflow lung ala (Flow_ve_lu_ala)
   ala (venous blood) [venous blood] -> ala (lung) [lung]

49. outflow lung ala (Flow_lu_ar_ala)
   ala (lung) [lung] -> ala (arterial blood) [arterial blood]

50. inflow rest ala (Flow_ar_re_ala)
   ala (arterial blood) [arterial blood] -> ala (rest) [rest of body]

51. outflow lung ala (Flow_re_ve_ala)
   ala (rest) [rest of body] -> ala (venous blood) [venous blood]

52. inflow adipose ala (Flow_ar_ad_ala)
   ala (arterial blood) [arterial blood] -> ala (adipose) [adipose]

53. outflow adipose ala (Flow_ad_ve_ala)
   ala (adipose) [adipose] -> ala (venous blood) [venous blood]

54. inflow brain ala (Flow_ar_br_ala)
   ala (arterial blood) [arterial blood] -> ala (brain) [brain]

55. outflow brain ala (Flow_br_ve_ala)
   ala (brain) [brain] -> ala (venous blood) [venous blood]

56. inflow gut ala (Flow_ar_gu_ala)
   ala (arterial blood) [arterial blood] -> ala (gut) [gut]

57. outflow gut ala (Flow_gu_li_ala)
   ala (gut) [gut] -> ala (liver) [liver]

58. outflow liver ala (Flow_li_ve_ala)
   ala (liver) [liver] -> ala (venous blood) [venous blood]

59. inflow heart ala (Flow_ar_he_ala)
   ala (arterial blood) [arterial blood] -> ala (heart) [heart]

60. outflow heart ala (Flow_he_ve_ala)
   ala (heart) [heart] -> ala (venous blood) [venous blood]

61. inflow kidney ala (Flow_ar_ki_ala)
   ala (arterial blood) [arterial blood] -> ala (kidney) [kidney]

62. outflow kidney ala (Flow_ki_ve_ala)
   ala (kidney) [kidney] -> ala (venous blood) [venous blood]

63. inflow liver ala (Flow_ar_li_ala)
   ala (arterial blood) [arterial blood] -> ala (liver) [liver]

64. inflow spleen ala (Flow_ar_sp_ala)
   ala (arterial blood) [arterial blood] -> ala (spleen) [spleen]

65. outflow spleen ala (Flow_sp_li_ala)
   ala (spleen) [spleen] -> ala (liver) [liver]

66. inflow muscle ala (Flow_ar_mu_ala)
   ala (arterial blood) [arterial blood] -> ala (muscle) [muscle]

67. outflow muscle ala (Flow_mu_ve_ala)
   ala (muscle) [muscle] -> ala (venous blood) [venous blood]

68. inflow pancreas ala (Flow_ar_pa_ala)
   ala (arterial blood) [arterial blood] -> ala (pancreas) [pancreas]

69. outflow pancreas ala (Flow_pa_ve_ala)
   ala (pancreas) [pancreas] -> ala (liver) [liver]

70. clearance FFA (kidney) (RenalClearance_ffa)
   FFA (kidney) [kidney] -> FFA (urine) [urine]

71. inflow lung FFA (Flow_ve_lu_ffa)
   FFA (venous blood) [venous blood] -> FFA (lung) [lung]

72. outflow lung FFA (Flow_lu_ar_ffa)
   FFA (lung) [lung] -> FFA (arterial blood) [arterial blood]

73. inflow rest FFA (Flow_ar_re_ffa)
   FFA (arterial blood) [arterial blood] -> FFA (rest) [rest of body]

74. outflow lung FFA (Flow_re_ve_ffa)
   FFA (rest) [rest of body] -> FFA (venous blood) [venous blood]

75. inflow adipose FFA (Flow_ar_ad_ffa)
   FFA (arterial blood) [arterial blood] -> FFA (adipose) [adipose]

76. outflow adipose FFA (Flow_ad_ve_ffa)
   FFA (adipose) [adipose] -> FFA (venous blood) [venous blood]

77. inflow brain FFA (Flow_ar_br_ffa)
   FFA (arterial blood) [arterial blood] -> FFA (brain) [brain]

78. outflow brain FFA (Flow_br_ve_ffa)
   FFA (brain) [brain] -> FFA (venous blood) [venous blood]

79. inflow gut FFA (Flow_ar_gu_ffa)
   FFA (arterial blood) [arterial blood] -> FFA (gut) [gut]

80. outflow gut FFA (Flow_gu_li_ffa)
   FFA (gut) [gut] -> FFA (liver) [liver]

81. outflow liver FFA (Flow_li_ve_ffa)
   FFA (liver) [liver] -> FFA (venous blood) [venous blood]

82. inflow heart FFA (Flow_ar_he_ffa)
   FFA (arterial blood) [arterial blood] -> FFA (heart) [heart]

83. outflow heart FFA (Flow_he_ve_ffa)
   FFA (heart) [heart] -> FFA (venous blood) [venous blood]

84. inflow kidney FFA (Flow_ar_ki_ffa)
   FFA (arterial blood) [arterial blood] -> FFA (kidney) [kidney]

85. outflow kidney FFA (Flow_ki_ve_ffa)
   FFA (kidney) [kidney] -> FFA (venous blood) [venous blood]

86. inflow liver FFA (Flow_ar_li_ffa)
   FFA (arterial blood) [arterial blood] -> FFA (liver) [liver]

87. inflow spleen FFA (Flow_ar_sp_ffa)
   FFA (arterial blood) [arterial blood] -> FFA (spleen) [spleen]

88. outflow spleen FFA (Flow_sp_li_ffa)
   FFA (spleen) [spleen] -> FFA (liver) [liver]

89. inflow muscle FFA (Flow_ar_mu_ffa)
   FFA (arterial blood) [arterial blood] -> FFA (muscle) [muscle]

90. outflow muscle FFA (Flow_mu_ve_ffa)
   FFA (muscle) [muscle] -> FFA (venous blood) [venous blood]

91. inflow pancreas FFA (Flow_ar_pa_ffa)
   FFA (arterial blood) [arterial blood] -> FFA (pancreas) [pancreas]

92. outflow pancreas FFA (Flow_pa_ve_ffa)
   FFA (pancreas) [pancreas] -> FFA (liver) [liver]

93. clearance insulin (kidney) (RenalClearance_ins)
   insulin (kidney) [kidney] -> insulin (urine) [urine]

94. inflow lung insulin (Flow_ve_lu_ins)
   insulin (venous blood) [venous blood] -> insulin (lung) [lung]

95. outflow lung insulin (Flow_lu_ar_ins)
   insulin (lung) [lung] -> insulin (arterial blood) [arterial blood]

96. inflow rest insulin (Flow_ar_re_ins)
   insulin (arterial blood) [arterial blood] -> insulin (rest) [rest of body]

97. outflow lung insulin (Flow_re_ve_ins)
   insulin (rest) [rest of body] -> insulin (venous blood) [venous blood]

98. inflow adipose insulin (Flow_ar_ad_ins)
   insulin (arterial blood) [arterial blood] -> insulin (adipose) [adipose]

99. outflow adipose insulin (Flow_ad_ve_ins)
   insulin (adipose) [adipose] -> insulin (venous blood) [venous blood]

100. inflow brain insulin (Flow_ar_br_ins)
   insulin (arterial blood) [arterial blood] -> insulin (brain) [brain]

101. outflow brain insulin (Flow_br_ve_ins)
   insulin (brain) [brain] -> insulin (venous blood) [venous blood]

102. inflow gut insulin (Flow_ar_gu_ins)
   insulin (arterial blood) [arterial blood] -> insulin (gut) [gut]

103. outflow gut insulin (Flow_gu_li_ins)
   insulin (gut) [gut] -> insulin (liver) [liver]

104. outflow liver insulin (Flow_li_ve_ins)
   insulin (liver) [liver] -> insulin (venous blood) [venous blood]

105. inflow heart insulin (Flow_ar_he_ins)
   insulin (arterial blood) [arterial blood] -> insulin (heart) [heart]

106. outflow heart insulin (Flow_he_ve_ins)
   insulin (heart) [heart] -> insulin (venous blood) [venous blood]

107. inflow kidney insulin (Flow_ar_ki_ins)
   insulin (arterial blood) [arterial blood] -> insulin (kidney) [kidney]

108. outflow kidney insulin (Flow_ki_ve_ins)
   insulin (kidney) [kidney] -> insulin (venous blood) [venous blood]

109. inflow liver insulin (Flow_ar_li_ins)
   insulin (arterial blood) [arterial blood] -> insulin (liver) [liver]

110. inflow spleen insulin (Flow_ar_sp_ins)
   insulin (arterial blood) [arterial blood] -> insulin (spleen) [spleen]

111. outflow spleen insulin (Flow_sp_li_ins)
   insulin (spleen) [spleen] -> insulin (liver) [liver]

112. inflow muscle insulin (Flow_ar_mu_ins)
   insulin (arterial blood) [arterial blood] -> insulin (muscle) [muscle]

113. outflow muscle insulin (Flow_mu_ve_ins)
   insulin (muscle) [muscle] -> insulin (venous blood) [venous blood]

114. inflow pancreas insulin (Flow_ar_pa_ins)
   insulin (arterial blood) [arterial blood] -> insulin (pancreas) [pancreas]

115. outflow pancreas insulin (Flow_pa_ve_ins)
   insulin (pancreas) [pancreas] -> insulin (liver) [liver]

116. clearance glucagon (kidney) (RenalClearance_glu)
   glucagon (kidney) [kidney] -> glucagon (urine) [urine]

117. inflow lung glucagon (Flow_ve_lu_glu)
   glucagon (venous blood) [venous blood] -> glucagon (lung) [lung]

118. outflow lung glucagon (Flow_lu_ar_glu)
   glucagon (lung) [lung] -> glucagon (arterial blood) [arterial blood]

119. inflow rest glucagon (Flow_ar_re_glu)
   glucagon (arterial blood) [arterial blood] -> glucagon (rest) [rest of body]

120. outflow lung glucagon (Flow_re_ve_glu)
   glucagon (rest) [rest of body] -> glucagon (venous blood) [venous blood]

121. inflow adipose glucagon (Flow_ar_ad_glu)
   glucagon (arterial blood) [arterial blood] -> glucagon (adipose) [adipose]

122. outflow adipose glucagon (Flow_ad_ve_glu)
   glucagon (adipose) [adipose] -> glucagon (venous blood) [venous blood]

123. inflow brain glucagon (Flow_ar_br_glu)
   glucagon (arterial blood) [arterial blood] -> glucagon (brain) [brain]

124. outflow brain glucagon (Flow_br_ve_glu)
   glucagon (brain) [brain] -> glucagon (venous blood) [venous blood]

125. inflow gut glucagon (Flow_ar_gu_glu)
   glucagon (arterial blood) [arterial blood] -> glucagon (gut) [gut]

126. outflow gut glucagon (Flow_gu_li_glu)
   glucagon (gut) [gut] -> glucagon (liver) [liver]

127. outflow liver glucagon (Flow_li_ve_glu)
   glucagon (liver) [liver] -> glucagon (venous blood) [venous blood]

128. inflow heart glucagon (Flow_ar_he_glu)
   glucagon (arterial blood) [arterial blood] -> glucagon (heart) [heart]

129. outflow heart glucagon (Flow_he_ve_glu)
   glucagon (heart) [heart] -> glucagon (venous blood) [venous blood]

130. inflow kidney glucagon (Flow_ar_ki_glu)
   glucagon (arterial blood) [arterial blood] -> glucagon (kidney) [kidney]

131. outflow kidney glucagon (Flow_ki_ve_glu)
   glucagon (kidney) [kidney] -> glucagon (venous blood) [venous blood]

132. inflow liver glucagon (Flow_ar_li_glu)
   glucagon (arterial blood) [arterial blood] -> glucagon (liver) [liver]

133. inflow spleen glucagon (Flow_ar_sp_glu)
   glucagon (arterial blood) [arterial blood] -> glucagon (spleen) [spleen]

134. outflow spleen glucagon (Flow_sp_li_glu)
   glucagon (spleen) [spleen] -> glucagon (liver) [liver]

135. inflow muscle glucagon (Flow_ar_mu_glu)
   glucagon (arterial blood) [arterial blood] -> glucagon (muscle) [muscle]

136. outflow muscle glucagon (Flow_mu_ve_glu)
   glucagon (muscle) [muscle] -> glucagon (venous blood) [venous blood]

137. inflow pancreas glucagon (Flow_ar_pa_glu)
   glucagon (arterial blood) [arterial blood] -> glucagon (pancreas) [pancreas]

138. outflow pancreas glucagon (Flow_pa_ve_glu)
   glucagon (pancreas) [pancreas] -> glucagon (liver) [liver]

139. clearance epinephrine (kidney) (RenalClearance_epi)
   epinephrine (kidney) [kidney] -> epinephrine (urine) [urine]

140. inflow lung epinephrine (Flow_ve_lu_epi)
   epinephrine (venous blood) [venous blood] -> epinephrine (lung) [lung]

141. outflow lung epinephrine (Flow_lu_ar_epi)
   epinephrine (lung) [lung] -> epinephrine (arterial blood) [arterial blood]

142. inflow rest epinephrine (Flow_ar_re_epi)
   epinephrine (arterial blood) [arterial blood] -> epinephrine (rest) [rest of body]

143. outflow lung epinephrine (Flow_re_ve_epi)
   epinephrine (rest) [rest of body] -> epinephrine (venous blood) [venous blood]

144. inflow adipose epinephrine (Flow_ar_ad_epi)
   epinephrine (arterial blood) [arterial blood] -> epinephrine (adipose) [adipose]

145. outflow adipose epinephrine (Flow_ad_ve_epi)
   epinephrine (adipose) [adipose] -> epinephrine (venous blood) [venous blood]

146. inflow brain epinephrine (Flow_ar_br_epi)
   epinephrine (arterial blood) [arterial blood] -> epinephrine (brain) [brain]

147. outflow brain epinephrine (Flow_br_ve_epi)
   epinephrine (brain) [brain] -> epinephrine (venous blood) [venous blood]

148. inflow gut epinephrine (Flow_ar_gu_epi)
   epinephrine (arterial blood) [arterial blood] -> epinephrine (gut) [gut]

149. outflow gut epinephrine (Flow_gu_li_epi)
   epinephrine (gut) [gut] -> epinephrine (liver) [liver]

150. outflow liver epinephrine (Flow_li_ve_epi)
   epinephrine (liver) [liver] -> epinephrine (venous blood) [venous blood]

151. inflow heart epinephrine (Flow_ar_he_epi)
   epinephrine (arterial blood) [arterial blood] -> epinephrine (heart) [heart]

152. outflow heart epinephrine (Flow_he_ve_epi)
   epinephrine (heart) [heart] -> epinephrine (venous blood) [venous blood]

153. inflow kidney epinephrine (Flow_ar_ki_epi)
   epinephrine (arterial blood) [arterial blood] -> epinephrine (kidney) [kidney]

154. outflow kidney epinephrine (Flow_ki_ve_epi)
   epinephrine (kidney) [kidney] -> epinephrine (venous blood) [venous blood]

155. inflow liver epinephrine (Flow_ar_li_epi)
   epinephrine (arterial blood) [arterial blood] -> epinephrine (liver) [liver]

156. inflow spleen epinephrine (Flow_ar_sp_epi)
   epinephrine (arterial blood) [arterial blood] -> epinephrine (spleen) [spleen]

157. outflow spleen epinephrine (Flow_sp_li_epi)
   epinephrine (spleen) [spleen] -> epinephrine (liver) [liver]

158. inflow muscle epinephrine (Flow_ar_mu_epi)
   epinephrine (arterial blood) [arterial blood] -> epinephrine (muscle) [muscle]

159. outflow muscle epinephrine (Flow_mu_ve_epi)
   epinephrine (muscle) [muscle] -> epinephrine (venous blood) [venous blood]

160. inflow pancreas epinephrine (Flow_ar_pa_epi)
   epinephrine (arterial blood) [arterial blood] -> epinephrine (pancreas) [pancreas]

161. outflow pancreas epinephrine (Flow_pa_ve_epi)
   epinephrine (pancreas) [pancreas] -> epinephrine (liver) [liver]